One subsystem of TBepi4163 (celawson87/reverseEcology), a genome-scale metabolic model of an organism or community that the file does not name: 3 reactions and 1 gene.
The model file names no subsystems; reactions are grouped by the subsystem or pathway that their identifiers have in BiGG, VMH, KEGG or MetaCyc, so a group may be only a fragment of its pathway.

1. Propinol adenylate:CoA ligase (AMP-forming), EC 6.2.1.1, 6.2.1.17
   CoA + Propionyladenylate => AMP + Propionyl-CoA  (cytosol)
   Genes: TBepi4163_CDS_1503

2. Propanoate:CoA ligase (ADP-forming), EC 6.2.1.13
   ATP + CoA + Propionate <=> ADP + Phosphate + Propionyl-CoA  (cytosol)
   Genes: unknown gene and TBepi4163_CDS_1503

3. Propanoate:CoA ligase (AMP-forming), EC 6.2.1.1, 6.2.1.17
   PPi + Propionyladenylate => ATP + H+ + Propionate  (cytosol)
   Genes: TBepi4163_CDS_1503

Subsystem: Propanoate metabolism